Organism: Saccharomyces cerevisiae S288C
Source: YMDB

Proteins
Probable 1-acyl-sn-glycerol-3-phosphate acyltransferase (SLC1, YDL052C, P33333); Glycerol-3-phosphate O-acyltransferase 1 (GPT1, YBL011W, P32784); Glycerol-3-phosphate O-acyltransferase 2 (GPT2, YKR067W, P36148); Lysophospholipid acyltransferase (ALE1, YOR175C, Q08548); CDP-diacylglycerol--glycerol-3-phosphate 3-phosphatidyltransferase (PGS1, YCL004W, P25578); Phosphatidate cytidylyltransferase (CDS1, YBR029C, P38221); Cardiolipin synthase (CRD1, YDL142C, Q07560); Lipase 5 (TGL5, YOR081C, Q12043); Lipase 4 (TGL4, YKR089C, P36165); Phosphatidylglycerophosphatase GEP4, mitochondrial (GEP4, YHR100C, P38812); Taz1p (N1NWI7); Cld1p (N1P9W4); Mitochondrial distribution and morphology protein 35 (MDM35, YKL053C-A, O60200); Mitochondrial distribution and morphology protein 10 (MDM10, YAL010C, P18409); Maintenance of mitochondrial morphology protein 1 (MMM1, YLL006W, P41800); Mitochondrial distribution and morphology protein 34 (MDM34, YGL219C, P53083); Phosphatidate cytidylyltransferase, mitochondrial (TAM41, YGR046W, P53230); Protein UPS1, mitochondrial (UPS1, YLR193C, Q05776); Lysophosphatidic acid:oleoyl-CoA acyltransferase 1 (LOA1, YPR139C, Q06508); Mitochondrial distribution and morphology protein 12 (MDM12, YOL009C, Q92328)

Metabolites
Coenzyme A; Glycerol 3-phosphate; Pyrophosphate; LPA(16:0/0:0); Cytidine triphosphate; Palmityl-CoA; Dihydroxyacetone phosphate; Cytidine monophosphate; NADPH; NADP; hexadec-2-enoyl-CoA; palmitoyl-CoA; hydron; water; phosphate; PA(16:0/16:1(9Z)); CL(15:1(9Z)/18:1(9Z)/15:1(9Z)/18:1(11Z)); 1-MLCL(0:0/16:0/16:0/16:0); 2-MLCL(16:0/16:0/16:0/0:0); CDP-DG(15:1(9Z)/18:1(11Z)); CDP-DG(15:1(9Z)/18:1(9Z)); PA(15:1(9Z)/18:1(9Z)); PGP(15:1(9Z)/18:1(9Z)); PG(15:1(9Z)/18:1(9Z)); Glycerone phosphate

Reactions of these enzymes among the pathway's metabolites
1. PA(15:1(9Z)/18:1(9Z)) + Hydrogen Ion + Cytidine triphosphate => Pyrophosphate + CDP-DG(15:1(9Z)/18:1(9Z)); enzyme: Phosphatidate cytidylyltransferase (CDS1), Phosphatidate cytidylyltransferase, mitochondrial (TAM41)
2. CDP-DG(15:1(9Z)/18:1(9Z)) + Glycerol 3-phosphate => PGP(15:1(9Z)/18:1(9Z)) + Hydrogen Ion + Cytidine monophosphate; enzyme: CDP-diacylglycerol--glycerol-3-phosphate 3-phosphatidyltransferase (PGS1)
3. PGP(15:1(9Z)/18:1(9Z)) + Water => Phosphate + PG(15:1(9Z)/18:1(9Z)); enzyme: Phosphatidylglycerophosphatase GEP4, mitochondrial (GEP4)
4. PG(15:1(9Z)/18:1(9Z)) + CDP-DG(15:1(9Z)/18:1(11Z)) => Cytidine monophosphate + Hydrogen Ion + CL(15:1(9Z)/18:1(9Z)/15:1(9Z)/18:1(11Z)); enzyme: Cardiolipin synthase (CRD1)
5. CL(15:1(9Z)/18:1(9Z)/15:1(9Z)/18:1(11Z)) => 1-MLCL(0:0/16:0/16:0/16:0); enzyme: Cld1p (N1P9W4)
6. 2-MLCL(16:0/16:0/16:0/0:0) => CL(15:1(9Z)/18:1(9Z)/15:1(9Z)/18:1(11Z)); enzyme: Taz1p (N1NWI7)

Pathway: Cardiolipin Biosynthesis CL(15:1(9Z)/18:1(9Z)/15:1(9Z)/18:1(11Z)) (PW012387)